Lysine degradation in Microcystis aeruginosa PCC 9809
Subsystem of Microcystis_aeruginosa_PCC_9809_net_KBase_model (jackmeersman/ComputationalBiologyResearch), a genome-scale metabolic model of Microcystis aeruginosa PCC 9809. It holds 3 reactions and 3 genes.
The model file names no subsystems; reactions are grouped by the subsystem or pathway that their identifiers have in BiGG, VMH, KEGG or MetaCyc, so a group may be only a fragment of its pathway.

- 2-Oxo-6-aminocaproate → H2O + H+ + delta1-Piperideine-2-carboxylate in the cytosol_0. 6-Amino-2-oxohexanoate cyclation, encoded by unknown gene.
- NADH + H+ + Crotonyl-CoA → NAD + Butyryl-CoA in the cytosol_0. Butanoyl-CoA:(acceptor) 2,3-oxidoreductase (EC 1.3.1.44, 1.3.8.1), encoded by kb|g.24956.CDS.926 or kb|g.24956.CDS.1184.
- H2O + NADP + Lysopine ⇌ NADPH + Pyruvate + L-Lysine + H+ in the cytosol_0. N2 D 1 carboxylethyl L lysine NADP oxidoreductase L lysine forming (EC 1.5.1.16), encoded by kb|g.24956.CDS.1982.

Genes: kb|g.24956.CDS.926, kb|g.24956.CDS.1184, kb|g.24956.CDS.1982